Pathway: Biosynthesis of secondary metabolites - Bradyrhizobium guangzhouense (part 2 of 3)
KEGG pathway bgz01110
Organism: Bradyrhizobium guangzhouense (Prokaryotes > Bacteria > Alphaproteobacteria > Bradyrhizobium)
Genes are placed on KEGG's reference pathway by orthology. The organism may not use every step.
Only part of this genome's gene assignments is listed here.

Ornithine-ammonia cycle (module M00978, partly present):
6) L-Arginine <=> CO2 + Ammonia. Reaction R13308.

Pantothenate biosynthesis, valine/L-aspartate => pantothenate (module M00119, partly present):
1) L-Valine <=> 3-Methyl-2-oxobutanoic acid. Reaction R01214 (XH91_03665, XH91_30010), as in step 5 of module M00019.
2) 3-Methyl-2-oxobutanoic acid <=> 2-Dehydropantoate. 5,10-Methylenetetrahydrofolate + 3-Methyl-2-oxobutanoic acid + H2O <=> Tetrahydrofolate + 2-Dehydropantoate (R01226, EC 2.1.2.11). Catalysed by 3-methyl-2-oxobutanoate hydroxymethyltransferase: XH91_34870, panB (XH91_36580).
3) 2-Dehydropantoate <=> (R)-Pantoate. (R)-Pantoate + NADP+ <=> 2-Dehydropantoate + NADPH + H+ (R02472, EC 1.1.1.169). Catalysed by 2-dehydropantoate 2-reductase: XH91_01510, XH91_04155, XH91_04205, XH91_05330, XH91_17590, XH91_23465, XH91_38160.
4) New starting compound: L-Aspartate <=> beta-Alanine. Reaction R00489.
5) (R)-Pantoate + beta-Alanine <=> Pantothenate. ATP + (R)-Pantoate + beta-Alanine <=> AMP + Diphosphate + Pantothenate (R02473, EC 6.3.2.1). Catalysed by pantoate--beta-alanine ligase: XH91_36585.

Spirilloxanthin biosynthesis, bacteria, lycopene => spirilloxanthin (module M01039, partly present):
1) Lycopene <=> 1-Hydroxy-1,2-dihydrolycopene. Reaction R07519.
2) 1-Hydroxy-1,2-dihydrolycopene <=> 3,4-Dehydrorhodopin. 1-Hydroxy-1,2-dihydrolycopene + Acceptor <=> 3,4-Dehydrorhodopin + Reduced acceptor (R07520, EC 1.3.99.27). Catalysed by 1-hydroxycarotenoid 3,4-desaturase: XH91_02625.
3) 3,4-Dehydrorhodopin <=> Anhydrorhodovibrin. 3,4-Dehydrorhodopin + S-Adenosyl-L-methionine <=> Anhydrorhodovibrin + S-Adenosyl-L-homocysteine (R07521, EC 2.1.1.210). Catalysed by demethylspheroidene O-methyltransferase: XH91_02635.
4) Anhydrorhodovibrin <=> Rhodovibrin. Reaction R07522.
5) Rhodovibrin <=> Hydroxyspirilloxanthin (R07523, EC 1.3.99.27). Catalysed by 1-hydroxycarotenoid 3,4-desaturase: XH91_02625.
6) Hydroxyspirilloxanthin <=> Spirilloxanthin. Hydroxyspirilloxanthin + S-Adenosyl-L-methionine <=> Spirilloxanthin + S-Adenosyl-L-homocysteine (R07524, EC 2.1.1.210). Catalysed by demethylspheroidene O-methyltransferase: XH91_02635.

C10-C20 isoprenoid biosynthesis, bacteria (module M00364, partly present):
1) Dimethylallyl diphosphate + Isopentenyl diphosphate <=> Geranyl diphosphate. Dimethylallyl diphosphate + Isopentenyl diphosphate <=> Diphosphate + Geranyl diphosphate (R01658, EC 2.5.1.1). Catalysed by farnesyl diphosphate synthase: XH91_33670; geranylgeranyl diphosphate synthase, type II: XH91_02630.
2) Geranyl diphosphate + Isopentenyl diphosphate <=> trans,trans-Farnesyl diphosphate. Geranyl diphosphate + Isopentenyl diphosphate <=> Diphosphate + trans,trans-Farnesyl diphosphate (R02003, EC 2.5.1.10). Catalysed by farnesyl diphosphate synthase: XH91_33670; geranylgeranyl diphosphate synthase, type II: XH91_02630.
3) trans,trans-Farnesyl diphosphate + Isopentenyl diphosphate <=> Geranylgeranyl diphosphate. trans,trans-Farnesyl diphosphate + Isopentenyl diphosphate <=> Diphosphate + Geranylgeranyl diphosphate (R02061, EC 2.5.1.29). Catalysed by geranylgeranyl diphosphate synthase, type II: XH91_02630.

Phenylalanine biosynthesis, chorismate => phenylpyruvate => phenylalanine (module M00024, partly present):
1) Chorismate <=> Prephenate. Reaction R01715.
2) Prephenate <=> Phenylpyruvate. Prephenate <=> Phenylpyruvate + H2O + CO2 (R01373, EC 4.2.1.51, 4.2.1.91). Catalysed by cyclohexadienyl dehydratase: XH91_17795; prephenate dehydratase: XH91_05935.
3) Phenylpyruvate <=> L-Phenylalanine. L-Phenylalanine + 2-Oxoglutarate <=> Phenylpyruvate + L-Glutamate (R00694, EC 2.6.1.1, 2.6.1.57, 2.6.1.9). Catalysed by aspartate aminotransferase: XH91_29725, XH91_34365, XH91_34950, XH91_37660, XH91_38680; histidinol-phosphate aminotransferase: XH91_14685, XH91_31365, hisC; aromatic-amino-acid transaminase: XH91_36760.

Tyrosine biosynthesis, chorismate => arogenate => tyrosine (module M00040, partly present):
1) Chorismate <=> Prephenate. Reaction R01715.
2) Prephenate <=> L-Arogenate. Oxaloacetate + L-Arogenate <=> L-Aspartate + Prephenate (R01731, EC 2.6.1.57). Catalysed by aromatic-amino-acid transaminase: XH91_36760.
3) L-Arogenate <=> L-Tyrosine. L-Arogenate + NAD+ <=> L-Tyrosine + CO2 + NADH + H+ (R00732, EC 1.3.1.43). Catalysed by cyclohexadieny/prephenate dehydrogenase: XH91_31370.

dTDP-L-olivose biosynthesis (module M00801, partly present):
1) dTDP-4-oxo-6-deoxy-D-glucose <=> dTDP-3,4-dioxo-2,6-dideoxy-D-glucose. dTDP-4-oxo-6-deoxy-D-glucose <=> dTDP-3,4-dioxo-2,6-dideoxy-D-glucose + H2O (R05518, EC 4.2.1.159). Catalysed by dTDP-4-dehydro-6-deoxy-alpha-D-glucopyranose 2,3-dehydratase: XH91_11595.
2) dTDP-3,4-dioxo-2,6-dideoxy-D-glucose <=> dTDP-4-oxo-2,6-dideoxy-D-glucose. dTDP-3,4-dioxo-2,6-dideoxy-D-glucose + NADPH + H+ <=> dTDP-4-oxo-2,6-dideoxy-D-glucose + NADP+ (R05526, EC 1.1.1.384). Catalysed by dTDP-3,4-didehydro-2,6-dideoxy-alpha-D-glucose 3-reductase: XH91_11585.
3) dTDP-4-oxo-2,6-dideoxy-D-glucose <=> dTDP-4-oxo-2,6-dideoxy-L-mannose. Reaction R08597.
4) dTDP-4-oxo-2,6-dideoxy-L-mannose <=> dTDP-L-olivose. Reaction R06434.

dTDP-L-Rha biosynthesis, Glc-1P => dTDP-L-Rha (module M00793, partly present):
1) D-Glucose 1-phosphate <=> dTDP-glucose. dTTP + D-Glucose 1-phosphate <=> Diphosphate + dTDP-glucose (R02328, EC 2.7.7.24). Catalysed by glucose-1-phosphate thymidylyltransferase: rfbA (XH91_11575).
2) dTDP-glucose <=> dTDP-4-oxo-6-deoxy-D-glucose. dTDP-glucose <=> dTDP-4-oxo-6-deoxy-D-glucose + H2O (R06513, EC 4.2.1.46). Catalysed by dTDP-glucose 4,6-dehydratase: rfbB (XH91_11610).
3) dTDP-4-oxo-6-deoxy-D-glucose <=> dTDP-4-dehydro-beta-L-rhamnose. Reaction R06514.
4) dTDP-4-dehydro-beta-L-rhamnose <=> dTDP-L-rhamnose. Reaction R02777.

Further reactions:
* 3-Oxo-OPC8-CoA <=> OPC6-CoA. OPC6-CoA + Acetyl-CoA <=> CoA + 3-Oxo-OPC8-CoA (R07891, EC 2.3.1.16). Catalysed by acetyl-CoA acyltransferase: XH91_05860, XH91_29645, XH91_31235.
* 3-Oxo-OPC6-CoA <=> OPC4-CoA. OPC4-CoA + Acetyl-CoA <=> CoA + 3-Oxo-OPC6-CoA (R07895, EC 2.3.1.16). Catalysed by acetyl-CoA acyltransferase: XH91_05860, XH91_29645, XH91_31235.
* 3-Oxo-OPC4-CoA <=> (+)-7-Isojasmonic acid CoA. (+)-7-Isojasmonic acid CoA + Acetyl-CoA <=> CoA + 3-Oxo-OPC4-CoA (R07899, EC 2.3.1.16). Catalysed by acetyl-CoA acyltransferase: XH91_05860, XH91_29645, XH91_31235.
* Acetyl-CoA <=> Acetoacetyl-CoA. 2 Acetyl-CoA <=> CoA + Acetoacetyl-CoA (R00238, EC 2.3.1.16, 2.3.1.9). Catalysed by acetyl-CoA C-acetyltransferase: XH91_03680, XH91_05860, XH91_10610, XH91_14840, XH91_20865, XH91_20940, XH91_24510, XH91_26955, XH91_29645, XH91_31235, XH91_32505.
* (5S,6S)-6-Amino-5-hydroxycyclohexa-1,3-diene-1-carboxylate <=> (1R,6S)-6-Amino-5-oxocyclohex-2-ene-1-carboxylate (R09707, EC 5.3.3.17). Catalysed by trans-2,3-dihydro-3-hydroxyanthranilate isomerase: XH91_13210.
* 5-Methylphenazine-1-carboxylate <=> Pyocyanine. 5-Methylphenazine-1-carboxylate + NADH + Oxygen <=> Pyocyanine + NAD+ + CO2 + H2O (R11346, EC 1.14.13.218). Catalysed by 5-methylphenazine-1-carboxylate 1-monooxygenase: XH91_11155, XH91_26510.
* Demethylmenaquinol <=> Menaquinol. Demethylmenaquinol + S-Adenosyl-L-methionine <=> Menaquinol + S-Adenosyl-L-homocysteine (R09736, EC 2.1.1.163). Catalysed by demethylmenaquinone methyltransferase / 2-methoxy-6-polyprenyl-1,4-benzoquinol methylase: XH91_00365.
* D-Fructose 6-phosphate <=> D-Mannose 6-phosphate. D-Mannose 6-phosphate <=> D-Fructose 6-phosphate (R00772, EC 5.3.1.8). Catalysed by mannose-1-phosphate guanylyltransferase / mannose-6-phosphate isomerase: XH91_11895.
* D-Mannose 6-phosphate <=> D-Mannose 1-phosphate (R01818, EC 5.4.2.8). Catalysed by phosphomannomutase / phosphoglucomutase: XH91_04725.
* D-Mannose 1-phosphate <=> GDP-mannose. GTP + D-Mannose 1-phosphate <=> Diphosphate + GDP-mannose (R00885, EC 2.7.7.13). Catalysed by mannose-1-phosphate guanylyltransferase / mannose-6-phosphate isomerase: XH91_11895.
* L-Galactose <=> L-Galactono-1,4-lactone. L-Galactose + NAD+ <=> L-Galactono-1,4-lactone + NADH + H+ (R07675, EC 1.1.1.122). Catalysed by D-threo-aldose 1-dehydrogenase: XH91_28270, XH91_32645.
* Glycine <=> 5-Aminolevulinate. Succinyl-CoA + Glycine <=> 5-Aminolevulinate + CoA + CO2 (R00830, EC 2.3.1.37). Catalysed by 5-aminolevulinate synthase: hemA (XH91_02800), hemA (XH91_32305).
* Anthranilate <=> Anthraniloyl-CoA. ATP + Anthranilate + CoA <=> AMP + Diphosphate + Anthraniloyl-CoA (R00982, EC 6.2.1.32). Catalysed by 2-aminobenzoate-CoA ligase: XH91_11175.
* Anthraniloyl-CoA <=> 2-Methylquinolin-4-ol. Anthraniloyl-CoA + 2 Malonyl-CoA <=> 2-Methylquinolin-4-ol + 3 CO2 + 3 CoA (R12049, EC 2.3.1.-). Catalysed by acyl carrier protein: XH91_20345.
* Indoleglycerol phosphate <=> Indole. Indoleglycerol phosphate <=> Indole + D-Glyceraldehyde 3-phosphate (R02340, EC 4.2.1.20). Catalysed by tryptophan synthase alpha chain: XH91_00455; tryptophan synthase beta chain: trpB.
* L-Methionine <=> S-Adenosyl-L-methionine. Orthophosphate + Diphosphate + S-Adenosyl-L-methionine <=> ATP + L-Methionine + H2O (R00177, EC 2.5.1.6). Catalysed by S-adenosylmethionine synthetase: XH91_11770.
* L-4-Hydroxyphenylglycine + L-Arginine + L-Serine <=> Nocardicin G. 5 ATP + 3 L-4-Hydroxyphenylglycine + L-Arginine + L-Serine + H2O <=> 5 AMP + 5 Diphosphate + Nocardicin G + L-4-Hydroxyphenylglycyl-L-arginine (R10880). Catalysed by MbtH protein: XH91_07510.
* Phosphoenolpyruvate <=> 3-Phosphonopyruvate (R00661, EC 5.4.2.9). Catalysed by phosphoenolpyruvate phosphomutase: aepX (XH91_35300).
* L-Tryptophan <=> Tryptamine. L-Tryptophan <=> Tryptamine + CO2 (R00685, EC 4.1.1.105, 4.1.1.28). Catalysed by aromatic-L-amino-acid/L-tryptophan decarboxylase: XH91_12235.
* dTDP-3,4-dioxo-2,6-dideoxy-D-glucose <=> dTDP-3-amino-2,3,6-trideoxy-4-keto-D-glucose. dTDP-3,4-dioxo-2,6-dideoxy-D-glucose + L-Glutamate <=> dTDP-3-amino-2,3,6-trideoxy-4-keto-D-glucose + 2-Oxoglutarate (R06631, EC 2.6.1.-). Catalysed by dTDP-3-amino-2,3,6-trideoxy-4-keto-D-glucose/dTDP-3-amino-3,4,6-trideoxy-alpha-D-glucose/dTDP-2,6-dideoxy-D-kanosamine transaminase: XH91_11590.
* 1'-Hydroxy-1',2'-dihydro-beta,psi-caroten-4'-one <=> Thiothece-474. 1'-Hydroxy-1',2'-dihydro-beta,psi-caroten-4'-one + S-Adenosyl-L-methionine <=> Thiothece-474 + S-Adenosyl-L-homocysteine (R12753, EC 2.1.1.210). Catalysed by demethylspheroidene O-methyltransferase: XH91_02635.
* dTDP-3-oxo-4,6-dideoxy-D-glucose <=> dTDP-3-amino-3,4,6-trideoxy-D-glucose. dTDP-3-oxo-4,6-dideoxy-D-glucose + L-Glutamate <=> dTDP-3-amino-3,4,6-trideoxy-D-glucose + 2-Oxoglutarate (R06426, EC 2.6.1.106). Catalysed by dTDP-3-amino-2,3,6-trideoxy-4-keto-D-glucose/dTDP-3-amino-3,4,6-trideoxy-alpha-D-glucose/dTDP-2,6-dideoxy-D-kanosamine transaminase: XH91_11590.
* dTDP-3-oxo-2,6-dideoxy-D-glucose <=> dTDP-2,6-dideoxy-D-kanosamine (R08928). Catalysed by dTDP-3-amino-2,3,6-trideoxy-4-keto-D-glucose/dTDP-3-amino-3,4,6-trideoxy-alpha-D-glucose/dTDP-2,6-dideoxy-D-kanosamine transaminase: XH91_11590.
* L-Lysine <=> N6-Hydroxy-L-lysine. L-Lysine + Oxygen + NADPH + H+ <=> N6-Hydroxy-L-lysine + NADP+ + H2O (R00448, EC 1.14.13.59). Catalysed by lysine N6-hydroxylase: XH91_07535.
* L-Arogenate <=> L-Phenylalanine. L-Arogenate <=> L-Phenylalanine + H2O + CO2 (R00691, EC 4.2.1.51, 4.2.1.91). Catalysed by cyclohexadienyl dehydratase: XH91_17795; prephenate dehydratase: XH91_05935.
* 3-Dehydroshikimate <=> 3,4-Dihydroxybenzoate. 3-Dehydroshikimate <=> 3,4-Dihydroxybenzoate + H2O (R01627, EC 4.2.1.118). Catalysed by 3-dehydroshikimate dehydratase: XH91_33150.
* L-Glutamate + L-Cysteine => gamma-L-Glutamyl-L-cysteine. ATP + L-Glutamate + L-Cysteine <=> ADP + Orthophosphate + gamma-L-Glutamyl-L-cysteine (R00894, EC 6.3.2.2). Catalysed by glutamate---cysteine ligase: XH91_32485.
* L-Histidine => Hercynine. L-Histidine + 3 S-Adenosyl-L-methionine + H+ <=> Hercynine + 3 S-Adenosyl-L-homocysteine (R01169, EC 2.1.1.44). Catalysed by L-histidine Nalpha-methyltransferase: egtD (XH91_12835).
* trans,trans-Farnesyl diphosphate <=> di-trans,poly-cis-Undecaprenyl diphosphate. trans,trans-Farnesyl diphosphate + 8 Isopentenyl diphosphate <=> di-trans,poly-cis-Undecaprenyl diphosphate + 8 Diphosphate (R06447, EC 2.5.1.31). Catalysed by undecaprenyl diphosphate synthase: XH91_16655, uppS (XH91_33995).
* trans,trans-Farnesyl diphosphate <=> all-trans-Octaprenyl diphosphate. trans,trans-Farnesyl diphosphate + 5 Isopentenyl diphosphate <=> all-trans-Octaprenyl diphosphate + 5 Diphosphate (R09248, EC 2.5.1.90). Catalysed by octaprenyl-diphosphate synthase: XH91_26360.
* Acyl-carrier protein + Malonyl-CoA <=> Malonyl-[acyl-carrier protein]. Malonyl-CoA + Acyl-carrier protein <=> CoA + Malonyl-[acyl-carrier protein] (R01626, EC 2.3.1.39). Catalysed by [acyl-carrier-protein] S-malonyltransferase: fabD (XH91_20355).
* Acetyl-CoA <=> Malonyl-CoA. ATP + Acetyl-CoA + HCO3- <=> ADP + Orthophosphate + Malonyl-CoA (R00742, EC 6.4.1.2). Catalysed by acetyl-CoA carboxylase, biotin carboxylase subunit: accC (XH91_19475), XH91_34310, accC (XH91_37675); acetyl-CoA carboxylase carboxyl transferase subunit alpha: XH91_03875; acetyl-CoA carboxylase carboxyl transferase subunit beta: XH91_00450; acetyl-CoA carboxylase biotin carboxyl carrier protein: XH91_34320, XH91_34335.
* Acetaldehyde <=> Acetate. Acetaldehyde + NAD+ + H2O <=> Acetate + NADH + H+ (R00710, EC 1.2.1.3). Catalysed by aldehyde dehydrogenase (NAD+): XH91_10270, XH91_25040, XH91_30715.
* Acetate <=> Acetyl-CoA. ATP + Acetate + CoA <=> AMP + Diphosphate + Acetyl-CoA (R00235, EC 6.2.1.1). Catalysed by acetyl-CoA synthetase: acs (XH91_01580), XH91_20815, XH91_29420.
* Propanoyl-CoA + Acetyl-CoA <=> 2-Methylacetoacetyl-CoA. Propanoyl-CoA + Acetyl-CoA <=> CoA + 2-Methylacetoacetyl-CoA (R00927, EC 2.3.1.16). Catalysed by acetyl-CoA acyltransferase: XH91_05860, XH91_29645, XH91_31235.
* cis-beta-D-Glucosyl-2-hydroxycinnamate <=> cis-2-Hydroxycinnamate. cis-beta-D-Glucosyl-2-hydroxycinnamate + H2O <=> cis-2-Hydroxycinnamate + D-Glucose (R04998, EC 3.2.1.21). Catalysed by beta-glucosidase: XH91_10055, XH91_10605.
* Acetaldehyde <=> Acetate. Acetaldehyde + NADP+ + H2O <=> Acetate + NADPH + H+ (R00711, EC 1.2.1.-). Catalysed by aldehyde dehydrogenase: XH91_16915.
* Malonyl-CoA <=> Dodecanoyl-[acyl-carrier protein]. Malonyl-CoA + Acetyl-CoA <=> Dodecanoyl-[acyl-carrier protein] (R11671). Catalysed by 3-oxoacyl-[acyl-carrier protein] reductase: XH91_05215, XH91_06320, XH91_06325, XH91_08755, XH91_09475, fabG (XH91_20350), XH91_25325, XH91_31130, XH91_31870, XH91_31955, XH91_34155, XH91_36910, XH91_37785; enoyl-[acyl-carrier protein] reductase I: XH91_00305, XH91_10170, XH91_25725; [acyl-carrier-protein] S-malonyltransferase: fabD.
* 4-Hydroxybenzoyl-CoA <=> 4-Hydroxybenzoate. 4-Hydroxybenzoyl-CoA + H2O <=> 4-Hydroxybenzoate + CoA (R01301, EC 3.1.2.23). Catalysed by 4-hydroxybenzoyl-CoA thioesterase: XH91_22365, XH91_31690.
* L-Aspartate <=> Oxaloacetate. L-Aspartate + 2-Oxoglutarate <=> Oxaloacetate + L-Glutamate (R00355, EC 2.6.1.1). Catalysed by aspartate aminotransferase: XH91_29725, XH91_34365, XH91_34950, XH91_37660, XH91_38680.
* Oxaloacetate <=> Phosphoenolpyruvate. ATP + Oxaloacetate <=> ADP + Phosphoenolpyruvate + CO2 (R00341, EC 4.1.1.49). Catalysed by phosphoenolpyruvate carboxykinase (ATP): XH91_04630.
* Phosphoenolpyruvate + Glycerone <=> Pyruvate + Glycerone phosphate (R01012, EC 2.7.1.121). Catalysed by phosphoenolpyruvate---glycerone phosphotransferase subunit DhaK: XH91_22605.
* Pyruvate <=> Phosphoenolpyruvate. ATP + Pyruvate + H2O <=> AMP + Phosphoenolpyruvate + Orthophosphate (R00199, EC 2.7.9.2). Catalysed by pyruvate, water dikinase: XH91_10065.
* Pyruvate <=> Phosphoenolpyruvate. ATP + Pyruvate <=> ADP + Phosphoenolpyruvate (R00200, EC 2.7.1.40). Catalysed by pyruvate kinase: pyk (XH91_06910), pyk (XH91_34770), pyk (XH91_37825).
* Pyruvate <=> Acetyl-CoA. Pyruvate + CoA + NAD+ <=> Acetyl-CoA + CO2 + NADH + H+ (R00209, EC 1.2.1.104). Catalysed by pyruvate dehydrogenase E1 component subunit alpha: pdhA (XH91_16925); pyruvate dehydrogenase E1 component subunit beta: XH91_16930; pyruvate dehydrogenase E1 component: XH91_25045; dihydrolipoyl dehydrogenase: XH91_02350, lpdA; pyruvate dehydrogenase E2 component (dihydrolipoyllysine-residue acetyltransferase): XH91_16945.
* Pyruvate <=> Acetyl-CoA. 2 Reduced ferredoxin + Acetyl-CoA + CO2 + 2 H+ <=> 2 Oxidized ferredoxin + Pyruvate + CoA (R01196, EC 1.2.7.11). Catalysed by 2-oxoglutarate/2-oxoacid ferredoxin oxidoreductase subunit alpha: XH91_08395; 2-oxoglutarate/2-oxoacid ferredoxin oxidoreductase subunit beta: XH91_08390.
* Sinapyl alcohol <=> Syringyl lignin (R03919, EC 1.11.1.21). Catalysed by catalase-peroxidase: katG (XH91_00275).
* 3,4-Dihydroxy-L-phenylalanine <=> Dopamine. 3,4-Dihydroxy-L-phenylalanine <=> Dopamine + CO2 (R02080, EC 4.1.1.28). Catalysed by aromatic-L-amino-acid/L-tryptophan decarboxylase: XH91_12235.
* Dopamine <=> 3,4-Dihydroxyphenylacetaldehyde. Dopamine + H2O + Oxygen <=> 3,4-Dihydroxyphenylacetaldehyde + Ammonia + Hydrogen peroxide (R04300, EC 1.4.3.21, 1.4.3.4). Catalysed by monoamine oxidase: XH91_01875, XH91_30775; primary-amine oxidase: tynA (XH91_18375).
* L-Tyrosine <=> 3,4-Dihydroxy-L-phenylalanine. L-Tyrosine + Oxygen <=> 3,4-Dihydroxy-L-phenylalanine + H2O (R00731, EC 1.14.18.1). Catalysed by tyrosinase: XH91_31910.
* L-Tyrosine <=> 3-(4-Hydroxyphenyl)pyruvate. L-Tyrosine + 2-Oxoglutarate <=> 3-(4-Hydroxyphenyl)pyruvate + L-Glutamate (R00734, EC 2.6.1.1, 2.6.1.57, 2.6.1.9). Catalysed by aspartate aminotransferase: XH91_29725, XH91_34365, XH91_34950, XH91_37660, XH91_38680; histidinol-phosphate aminotransferase: XH91_14685, XH91_31365, hisC; aromatic-amino-acid transaminase: XH91_36760.
* L-Tyrosine <=> Tyramine. L-Tyrosine <=> Tyramine + CO2 (R00736, EC 4.1.1.28). Catalysed by aromatic-L-amino-acid/L-tryptophan decarboxylase: XH91_12235.
* Tyramine <=> Dopamine. Tyramine + Oxygen + NADH + H+ <=> Dopamine + NAD+ + H2O (R02383, EC 1.14.18.1). Catalysed by tyrosinase: XH91_31910.
* Coniferyl alcohol <=> Guaiacyl lignin (R02596, EC 1.11.1.21). Catalysed by catalase-peroxidase: katG.
* 4-Coumaryl alcohol <=> p-Hydroxyphenyl lignin (R04007, EC 1.11.1.21). Catalysed by catalase-peroxidase: katG.
* Geranylgeranyl diphosphate <=> Phytyl diphosphate. Geranylgeranyl diphosphate + 3 H+ + 3 NADPH <=> Phytyl diphosphate + 3 NADP+ (R02063, EC 1.3.1.83). Catalysed by geranylgeranyl diphosphate/geranylgeranyl-bacteriochlorophyllide a reductase: XH91_02710.
* Chloroxanthin <=> 3,4-Dihydrospheroidene. Chloroxanthin + S-Adenosyl-L-methionine <=> 3,4-Dihydrospheroidene + S-Adenosyl-L-homocysteine (R07533, EC 2.1.1.210). Catalysed by demethylspheroidene O-methyltransferase: XH91_02635.
* Chloroxanthin <=> Demethylspheroidene (R07534, EC 1.3.99.27). Catalysed by 1-hydroxycarotenoid 3,4-desaturase: XH91_02625.
* Demethylspheroidene <=> Spheroidene. Demethylspheroidene + S-Adenosyl-L-methionine <=> Spheroidene + S-Adenosyl-L-homocysteine (R07535, EC 2.1.1.210). Catalysed by demethylspheroidene O-methyltransferase: XH91_02635.
* Dimethylallyl diphosphate <=> tRNA containing 6-isopentenyladenosine. Dimethylallyl diphosphate + tRNA adenine <=> Diphosphate + tRNA containing 6-isopentenyladenosine (R01122, EC 2.5.1.75). Catalysed by tRNA dimethylallyltransferase: XH91_09600.
* Dimethylallyl diphosphate <=> 1-Hydroxy-2-methyl-2-butenyl 4-diphosphate. Dimethylallyl diphosphate + 2 Oxidized ferredoxin + H2O <=> 1-Hydroxy-2-methyl-2-butenyl 4-diphosphate + 2 Reduced ferredoxin + 2 H+ (R08210, EC 1.17.7.4). Catalysed by 4-hydroxy-3-methylbut-2-en-1-yl diphosphate reductase: ispH, XH91_24100.
* Menaquinone <=> Menaquinol. Menaquinone + H+ + NADH <=> Menaquinol + NAD+ (R02964, EC 1.6.5.2). Catalysed by NAD(P)H dehydrogenase (quinone): XH91_30555.
* Phenazine-1-carboxylate <=> 1-Hydroxyphenazine. Phenazine-1-carboxylate + NADH + Oxygen + H+ <=> 1-Hydroxyphenazine + NAD+ + CO2 + H2O (R11578, EC 1.14.13.218). Catalysed by 5-methylphenazine-1-carboxylate 1-monooxygenase: XH91_11155, XH91_26510.
* Phylloquinol <=> Phylloquinone. Phylloquinone + NADH + H+ <=> Phylloquinol + NAD+ (R03816, EC 1.6.5.2). Catalysed by NAD(P)H dehydrogenase (quinone): XH91_30555.
* 2-Oxoglutarate <=> Succinyl-CoA. 2 Reduced ferredoxin + Succinyl-CoA + CO2 + 2 H+ <=> 2 Oxidized ferredoxin + 2-Oxoglutarate + CoA (R01197, EC 1.2.7.11, 1.2.7.3). Catalysed by 2-oxoglutarate/2-oxoacid ferredoxin oxidoreductase subunit alpha: XH91_08395; 2-oxoglutarate/2-oxoacid ferredoxin oxidoreductase subunit beta: XH91_08390.
* 2-Oxoglutarate <=> Succinyl-CoA. 2-Oxoglutarate + CoA + NAD+ <=> Succinyl-CoA + CO2 + NADH + H+ (R08549, EC 1.2.1.105). Catalysed by 2-oxoglutarate dehydrogenase E1 component: sucA (XH91_02335); dihydrolipoyl dehydrogenase: XH91_02350, lpdA; 2-oxoglutarate dehydrogenase E2 component (dihydrolipoamide succinyltransferase): XH91_02340.
* L-Glutamate <=> 2-Oxoglutarate. 2 L-Glutamate + NADP+ <=> L-Glutamine + 2-Oxoglutarate + NADPH + H+ (R00114, EC 1.4.1.13). Catalysed by glutamate synthase (NADPH) large chain: XH91_30940, XH91_35380; glutamate synthase (NADPH) small chain: gltD (XH91_30945).
* L-Glutamate <=> L-Glutamyl 5-phosphate. ATP + L-Glutamate <=> ADP + L-Glutamyl 5-phosphate (R00239, EC 2.7.2.11). Catalysed by glutamate 5-kinase: XH91_02460.
* L-Glutamate <=> N-Acetyl-L-glutamate. Acetyl-CoA + L-Glutamate <=> CoA + N-Acetyl-L-glutamate (R00259, EC 2.3.1.1). Catalysed by glutamate N-acetyltransferase / amino-acid N-acetyltransferase: XH91_03815.
* N-Acetyl-L-glutamate <=> N-Acetyl-L-glutamate 5-phosphate. ATP + N-Acetyl-L-glutamate <=> ADP + N-Acetyl-L-glutamate 5-phosphate (R02649, EC 2.7.2.8). Catalysed by acetylglutamate kinase: argB (XH91_04865).
* L-Glutamate + L-Aspartate 4-semialdehyde <=> 2-Oxoglutarate + L-2,4-Diaminobutanoate (R06977, EC 2.6.1.76). Catalysed by diaminobutyrate-2-oxoglutarate transaminase: ectB (XH91_36120).
* Uroporphyrinogen I <=> Coproporphyrinogen I. Uroporphyrinogen I <=> Coproporphyrinogen I + 4 CO2 (R04972, EC 4.1.1.37). Catalysed by uroporphyrinogen decarboxylase: XH91_27090.
* Protoporphyrin <=> Magnesium protoporphyrin. ATP + Protoporphyrin + Magnesium cation + H2O <=> ADP + Orthophosphate + Magnesium protoporphyrin + 2 H+ (R03877, EC 6.6.1.1). Catalysed by magnesium chelatase subunit H: XH91_02750; magnesium chelatase subunit D: XH91_02595; magnesium chelatase subunit I: bchI (XH91_02590).
* Magnesium protoporphyrin <=> Magnesium protoporphyrin monomethyl ester. S-Adenosyl-L-methionine + Magnesium protoporphyrin <=> S-Adenosyl-L-homocysteine + Magnesium protoporphyrin monomethyl ester (R04237, EC 2.1.1.11). Catalysed by magnesium-protoporphyrin O-methyltransferase: XH91_02760.
* Magnesium protoporphyrin monomethyl ester <=> 13(1)-Hydroxy-magnesium-protoporphyrin IX 13-monomethyl ester. Magnesium protoporphyrin monomethyl ester + NADPH + H+ + Oxygen <=> 13(1)-Hydroxy-magnesium-protoporphyrin IX 13-monomethyl ester + NADP+ + H2O (R06265, EC 1.14.13.81). Catalysed by magnesium-protoporphyrin IX monomethyl ester (oxidative) cyclase: acsF (XH91_02790).
* 13(1)-Hydroxy-magnesium-protoporphyrin IX 13-monomethyl ester <=> 13(1)-Oxo-magnesium-protoporphyrin IX 13-monomethyl ester. 13(1)-Hydroxy-magnesium-protoporphyrin IX 13-monomethyl ester + NADPH + H+ + Oxygen <=> 13(1)-Oxo-magnesium-protoporphyrin IX 13-monomethyl ester + NADP+ + 2 H2O (R06266, EC 1.14.13.81). Catalysed by magnesium-protoporphyrin IX monomethyl ester (oxidative) cyclase: acsF.
* 13(1)-Oxo-magnesium-protoporphyrin IX 13-monomethyl ester <=> Divinylprotochlorophyllide. 13(1)-Oxo-magnesium-protoporphyrin IX 13-monomethyl ester + NADPH + H+ + Oxygen <=> Divinylprotochlorophyllide + NADP+ + 2 H2O (R06267, EC 1.14.13.81). Catalysed by magnesium-protoporphyrin IX monomethyl ester (oxidative) cyclase: acsF.
* Heme <=> Heme O. Heme + H2O + trans,trans-Farnesyl diphosphate <=> Heme O + Diphosphate (R07411, EC 2.5.1.141). Catalysed by heme o synthase: XH91_32430.
* Heme O <=> Heme A. Heme O + H2O + 2 Acceptor <=> Heme A + 2 Reduced acceptor (R07412, EC 1.17.99.9). Catalysed by heme a synthase: XH91_16085.
* Heme <=> Biliverdin. Heme + 6 Reduced ferredoxin + 3 Oxygen + 6 H+ <=> Biliverdin + Fe2+ + CO + 6 Oxidized ferredoxin + 3 H2O (R11579, EC 1.14.15.20). Catalysed by heme oxygenase (biliverdin-producing, ferredoxin): XH91_02685.
* Heme <=> Biliverdin-IX-delta. Heme + 3 Reduced acceptor + 3 Oxygen <=> Biliverdin-IX-delta + CO + Fe2+ + 3 Acceptor + 3 H2O (R11816, EC 1.14.99.58). Catalysed by heme oxygenase (biliverdin-IX-beta and delta-forming): XH91_04620.
* 3-Phospho-D-glycerate <=> 3-Phospho-D-glyceroyl phosphate. ATP + 3-Phospho-D-glycerate <=> ADP + 3-Phospho-D-glyceroyl phosphate (R01512, EC 2.7.2.3). Catalysed by phosphoglycerate kinase: pgk (XH91_06485).
* 3-Phospho-D-glycerate <=> 3-Phosphonooxypyruvate. 3-Phospho-D-glycerate + NAD+ <=> 3-Phosphonooxypyruvate + NADH + H+ (R01513, EC 1.1.1.95). Catalysed by D-3-phosphoglycerate dehydrogenase / 2-oxoglutarate reductase: XH91_05075, XH91_07190, XH91_08075, XH91_09410, XH91_17810, XH91_23255, XH91_24595, XH91_29650.
* L-Serine <=> Pyruvate. L-Serine <=> Pyruvate + Ammonia (R00220, EC 4.3.1.19). Catalysed by threonine dehydratase: XH91_05910, XH91_09610, XH91_11980, XH91_17210.
* L-Serine <=> O-Phospho-L-serine. O-Phospho-L-serine + H2O <=> L-Serine + Orthophosphate (R00582, EC 3.1.3.3). Catalysed by phosphoserine phosphatase: serB (XH91_09595).
* O-Phospho-L-serine <=> 3-Phosphonooxypyruvate. O-Phospho-L-serine + 2-Oxoglutarate <=> 3-Phosphonooxypyruvate + L-Glutamate (R04173, EC 2.6.1.52). Catalysed by phosphoserine aminotransferase: XH91_29655.
* L-Cystathionine <=> L-Homocysteine. L-Cystathionine + H2O <=> L-Homocysteine + Ammonia + Pyruvate (R01286, EC 4.4.1.13). Catalysed by cysteine-S-conjugate beta-lyase: metC (XH91_18665).
* L-Homocysteine <=> L-Methionine. 5-Methyltetrahydrofolate + L-Homocysteine <=> Tetrahydrofolate + L-Methionine (R00946, EC 2.1.1.13). Catalysed by 5-methyltetrahydrofolate--homocysteine methyltransferase: XH91_05920.
* 2-(2'-Methylthio)ethylmalic acid <=> 3-(2'-Methylthio)ethylmalic acid (R08620, EC 4.2.1.170). Catalysed by 3-isopropylmalate/(R)-2-methylmalate dehydratase large subunit: leuC.
* 2-Oxo-5-methylthiopentanoic acid <=> Homomethionine. 2-Oxo-5-methylthiopentanoic acid + L-Amino acid <=> Homomethionine + 2-Oxo acid (R08622, EC 2.6.1.-). Catalysed by branched-chain amino acid aminotransferase: XH91_03665, XH91_30010.
* L-Homocysteine <=> L-Methionine. 5-Methyltetrahydropteroyltri-L-glutamate + L-Homocysteine <=> Tetrahydropteroyltri-L-glutamate + L-Methionine (R04405, EC 2.1.1.14). Catalysed by 5-methyltetrahydropteroyltriglutamate--homocysteine methyltransferase: XH91_13360.
* D-Glycerate <=> 2-Phospho-D-glycerate. D-Glycerate + ATP <=> 2-Phospho-D-glycerate + ADP (R08572, EC 2.7.1.165). Catalysed by glycerate 2-kinase: XH91_05800, XH91_37295.
* 2-Phospho-D-glycerate <=> Phosphoenolpyruvate. 2-Phospho-D-glycerate <=> Phosphoenolpyruvate + H2O (R00658, EC 4.2.1.11). Catalysed by enolase 1/2/3: XH91_16885.
* 2-Phospho-D-glycerate <=> 3-Phospho-D-glycerate (R01518, EC 5.4.2.11). Catalysed by 2,3-bisphosphoglycerate-dependent phosphoglycerate mutase: XH91_00835.
* Ammonia <=> L-Glutamine. L-Glutamine + H2O <=> L-Glutamate + Ammonia (R00256, EC 3.5.1.2, 6.3.5.5). Catalysed by glutaminase: glsA (XH91_20905); carbamoyl-phosphate synthase large subunit: XH91_29460; carbamoyl-phosphate synthase small subunit: XH91_29435; phosphoribosylformylglycinamidine synthase subunit PurQ / glutaminase: XH91_12795.
* L-Proline <=> (S)-1-Pyrroline-5-carboxylate. L-Proline + NAD+ <=> (S)-1-Pyrroline-5-carboxylate + NADH + H+ (R01248, EC 1.5.1.2). Catalysed by pyrroline-5-carboxylate reductase: XH91_29990, XH91_38635.
* L-Proline <=> (S)-1-Pyrroline-5-carboxylate. L-Proline + NADP+ <=> (S)-1-Pyrroline-5-carboxylate + NADPH + H+ (R01251, EC 1.5.1.2). Catalysed by pyrroline-5-carboxylate reductase: XH91_29990, XH91_38635.
* L-Proline <=> (S)-1-Pyrroline-5-carboxylate. L-Proline + Quinone <=> (S)-1-Pyrroline-5-carboxylate + Hydroquinone (R01253, EC 1.5.5.2). Catalysed by RHH-type transcriptional regulator, proline utilization regulon repressor / proline dehydrogenase / delta 1-pyrroline-5-carboxylate dehydrogenase: XH91_29000.
* ATP + Glycerol <=> ADP + sn-Glycerol 3-phosphate (R00847, EC 2.7.1.30). Catalysed by glycerol kinase: glpK (XH91_05880).
* Links D-Glyceraldehyde and D-Glycerate. D-Glyceraldehyde + NAD+ + H2O <=> D-Glycerate + NADH + H+ (R01752, EC 1.2.1.3). Catalysed by aldehyde dehydrogenase (NAD+): XH91_10270, XH91_25040, XH91_30715.
* CDP-diacylglycerol <=> Phosphatidylserine. CDP-diacylglycerol + L-Serine <=> CMP + Phosphatidylserine (R01800, EC 2.7.8.8). Catalysed by CDP-diacylglycerol---serine O-phosphatidyltransferase: XH91_21535.
* Phosphatidylserine <=> Phosphatidylethanolamine. Phosphatidylserine <=> Phosphatidylethanolamine + CO2 (R02055, EC 4.1.1.65). Catalysed by phosphatidylserine decarboxylase: psd (XH91_08970), XH91_21540.
* Phosphatidate <=> CDP-diacylglycerol. CTP + Phosphatidate <=> Diphosphate + CDP-diacylglycerol (R01799, EC 2.7.7.41). Catalysed by phosphatidate cytidylyltransferase: XH91_16660.
* CDP-diacylglycerol <=> Phosphatidylcholine. CDP-diacylglycerol + Choline <=> CMP + Phosphatidylcholine (R05794, EC 2.7.8.24). Catalysed by phosphatidylcholine synthase: XH91_17660.
* Phosphatidate <=> 1-Acyl-sn-glycerol 3-phosphate. Phosphatidate + CoA <=> 1-Acyl-sn-glycerol 3-phosphate + Acyl-CoA (R02241, EC 2.3.1.51). Catalysed by 1-acyl-sn-glycerol-3-phosphate acyltransferase: XH91_31385.
* Phosphatidylcholine <=> 1,2-Diacyl-sn-glycerol. Phosphatidylcholine + H2O <=> 1,2-Diacyl-sn-glycerol + Choline phosphate (R01312, EC 3.1.4.3). Catalysed by phospholipase C: XH91_08505.
* 1,2-Diacyl-sn-glycerol <=> Phosphatidate. ATP + 1,2-Diacyl-sn-glycerol <=> ADP + Phosphatidate (R02240, EC 2.7.1.107). Catalysed by diacylglycerol kinase (ATP): XH91_21590.
* Links Triacylglycerol and 1,2-Diacyl-sn-glycerol. Triacylglycerol + CoA <=> 1,2-Diacyl-sn-glycerol + Acyl-CoA (R02251, EC 2.3.1.20). Catalysed by wax synthase / diacylglycerol O-acyltransferase: XH91_24795.
* Phosphatidylcholine <=> (9Z,12Z,15Z)-Octadecatrienoic acid. Phosphatidylcholine + H2O <=> 2-Acyl-sn-glycero-3-phosphocholine + (9Z,12Z,15Z)-Octadecatrienoic acid (R07860, EC 3.1.1.32). Catalysed by cGAMP-activated phospholipase: XH91_38290.
* Phosphatidylethanolamine <=> 1,2-Diacyl-sn-glycerol. Phosphatidylethanolamine + H2O <=> 1,2-Diacyl-sn-glycerol + Ethanolamine phosphate (R02052, EC 3.1.4.3). Catalysed by phospholipase C: XH91_08505.
* Phosphatidylethanolamine <=> Phosphatidyl-N-methylethanolamine. S-Adenosyl-L-methionine + Phosphatidylethanolamine <=> S-Adenosyl-L-homocysteine + Phosphatidyl-N-methylethanolamine (R02056, EC 2.1.1.17). Catalysed by phosphatidylethanolamine/phosphatidyl-N-methylethanolamine N-methyltransferase: XH91_00865, XH91_07490, XH91_08955.
* Phosphatidyl-N-methylethanolamine <=> Phosphatidyl-N-dimethylethanolamine. S-Adenosyl-L-methionine + Phosphatidyl-N-methylethanolamine <=> S-Adenosyl-L-homocysteine + Phosphatidyl-N-dimethylethanolamine (R03424, EC 2.1.1.71). Catalysed by phosphatidylethanolamine/phosphatidyl-N-methylethanolamine N-methyltransferase: XH91_00865, XH91_07490, XH91_08955.
